SRR9205618.asm1 (Gibbons-Lab/2021_microbiome_course_data): Pentose and glucuronate interconversions
Organism: an organism or community that the file does not name
3 reactions and 2 genes.
The model file names no subsystems; reactions are grouped by the subsystem or pathway that their identifiers have in BiGG, VMH, KEGG or MetaCyc, so a group may be only a fragment of its pathway.

1. Alpha-N-arabinofuranosidase
   Alpha-L-Arabinan (3 subunits) + 2 H2O → 3 L-Arabinose  (extracellular space)
   Genes: k141_44_21
   MetaNetX MNXR95166

2. D-arabinitol transport in via proton symporter
   D-Arabitol [extracellular space] + H+ [extracellular space] → D-Arabitol [cytosol] + H+ [cytosol]
   Genes: k141_64_203
   MetaNetX MNXR95189

3. D-arabitol dehydrogenase, EC 1.1.1.11
   D-Arabitol + NAD+ ⇌ H+ + NADH + D-Xylulose  (cytosol)
   Rhea 17921, 17922; KEGG R05604; MetaNetX MNXR95188